One subsystem of Path2Models BMID000000142722, a genome-scale metabolic model of Escherichia coli UMNK88: 1 reaction and 4 genes.
The model assigns no subsystems; reactions are grouped by the KEGG pathway of their KEGG reaction, so a group may be only a fragment of its pathway. Arrows are two-way because the pipeline did not curate directions.

- H(+) + malonyl-CoA(5-) + ADP + phosphate <=> acetyl-CoA(4-) + ATP + bicarbonate in the intracellular. Acetyl-CoA:carbon-dioxide ligase (ADP-forming) (EC 6.4.1.2), encoded by UMNK88_190 or UMNK88_2867 or UMNK88_4015 or UMNK88_4016.

Subsystem: Tetracycline biosynthesis